Alcanivorax-pacificus (paromita98/RECONSTRUCTION-OF-GENOME-SCALE-METABOLIC-MODEL): assimilatory sulfate reduction III
Organism: Isoalcanivorax pacificus
5 reactions and 2 genes.

- ATP + Sulfate <-> PPi + APS in the cytosol. ATP:sulfate adenylyltransferase (EC 2.7.7.4), encoded by NZ_CP004387_1_2317683_2316370 and NZ_CP004387_1_2318721_2317810.
- APS + trdrd -> H+ + AMP + Sulfite + trdox in the cytosol. AMP,sulfite:thioredoxin-disulfide oxidoreductase(adenosine-5'-phosphosulfate-forming) (EC 1.8.4.10), no gene assigned.
- 3 H+ + 3 NADPH + Sulfite -> 3 H2O + 3 NADP + H2S in the cytosol. hydrogen-sulfide:NADP+ oxidoreductase (EC 1.8.1.2), no gene assigned.
- 3 H2O + 4 NADP + Selenide <-> 2 H+ + 4 NADPH + Selenite in the cytosol. Hydrogen selenide:NADP+ oxidoreductase (EC 1.8.1.2), no gene assigned.
- ATP + Selenate -> PPi + H+ + Adenylylselenate in the cytosol. ATP:selenate adenylyltransferase (EC 2.7.7.4), encoded by NZ_CP004387_1_2317683_2316370 and NZ_CP004387_1_2318721_2317810.